Methionine Salvage in an organism or community that the file does not name
Subsystem of 2015_10_15_model (marichards/methanococcus), a genome-scale metabolic model of an organism or community that the file does not name. It holds 4 reactions and 4 genes.

reaction | equation | compartment | EC | gene rule | PMID
rxn01022[c0]: 5'-Methylthioadenosine:orthophosphate | H+ + Phosphate + 5-Methylthioadenosine ⇌ Adenine + methylthioribose-1-phosphate | cytosol | 2.4.2.28 | mmp0185 | -
rxn03057[c0]: 5-Methylthio-5-deoxy-D-ribose-1-phosphate ketol-isomerase | methylthioribose-1-phosphate ⇌ methylthioribulose-1-phosphate | cytosol | 5.3.1.23 | mmp1618 | -
rxn05104[c0]: S-Methyl-5-thio-D-ribulose-1-phosphate hydro-lyase | methylthioribulose-1-phosphate → H2O + 2,3-diketo5-methylthio-1-phosphopentane | cytosol | 4.2.1.109 | mmp1187 | -
rxn05108[c0]: 2-keto-4-methylthiobutyrate transamination | L-Glutamate + 4-methylthio 2-oxobutyrate → L-Methionine + 2-Oxoglutarate | cytosol | 2.6.1.5, 2.6.1.57 | mmp1527 | -

Genes: mmp0185, mmp1618, mmp1527, mmp1187